One subsystem of AGORA2 Streptococcus agalactiae GB00561, a genome-scale metabolic model of Streptococcus agalactiae GB00561, version 2.01: 18 reactions and 2 genes.

reaction | equation | compartment | EC | gene rule | PMID
Hydrolysis of L-alanyl-L-aspartate | L-alanyl-L-aspartate + H2O <=> L-alanine + L-aspartate | cytosol | 3.4.11.23 | QOR44_RS04050 [WP_000631567.1] or SAG0330_RS120370 | -
Hydrolysis of L-alanyl-L-glutamine | L-alanyl-L-glutamine + H2O <=> L-alanine + L-glutamine | cytosol | 3.4.11.23 | QOR44_RS04050 [WP_000631567.1] or SAG0330_RS120370 | -
Hydrolysis of L-alanyl-L-glutamate | L-alanyl-L-glutamate + H2O <=> L-alanine + L-glutamate | cytosol | 3.4.11.23 | QOR44_RS04050 [WP_000631567.1] or SAG0330_RS120370 | -
Hydrolysis of L-alanylglycine | L-alanylglycine + H2O <=> L-alanine + Glycine | cytosol | 3.4.11.23 | SAG0330_RS120370 or QOR44_RS04050 [WP_000631567.1] | -
Hydrolysis of L-alanyl-L-histidine | L-alanyl-L-histidine + H2O <=> L-alanine + L-histidine | cytosol | 3.4.11.23 | SAG0330_RS120370 or QOR44_RS04050 [WP_000631567.1] | -
Hydrolysis of L-alanyl-L-leucine | L-alanyl-L-leucine + H2O <=> L-alanine + L-leucine | cytosol | 3.4.11.23 | SAG0330_RS120370 or QOR44_RS04050 [WP_000631567.1] | -
Hydrolysis of L-alanyl-L-threonine | L-alanyl-L-threonine + H2O <=> L-alanine + L-threonine | cytosol | 3.4.11.23 | QOR44_RS04050 [WP_000631567.1] or SAG0330_RS120370 | -
Hydrolysis of L-methionyl-L-alanine | H2O + L-methionyl-L-alanine <=> L-alanine + L-methionine | cytosol | 3.4.11.23 | SAG0330_RS120370 or QOR44_RS04050 [WP_000631567.1] | -
Hydrolysis of Glycyl-L-methionine | Glycyl-L-methionine + H2O <=> Glycine + L-methionine | cytosol | 3.4.11.23 | QOR44_RS04050 [WP_000631567.1] or SAG0330_RS120370 | -
Hydrolysis of Glycyl-L-asparagine | Glycyl-L-asparagine + H2O <=> L-asparagine + Glycine | cytosol | 3.4.11.23 | SAG0330_RS120370 or QOR44_RS04050 [WP_000631567.1] | -
Hydrolysis of Glycyl-L-aspartate | Glycyl-L-aspartate + H2O <=> L-aspartate + Glycine | cytosol | 3.4.11.23 | QOR44_RS04050 [WP_000631567.1] or SAG0330_RS120370 | -
Hydrolysis of Glycyl-L-glutamine | Glycyl-L-glutamine + H2O <=> L-glutamine + Glycine | cytosol | 3.4.11.23 | QOR44_RS04050 [WP_000631567.1] or SAG0330_RS120370 | -
Hydrolysis of Glycyl-L-glutamate | Glycyl-L-glutamate + H2O <=> L-glutamate + Glycine | cytosol | 3.4.11.23 | SAG0330_RS120370 or QOR44_RS04050 [WP_000631567.1] | -
Hydrolysis of Glycylleucine | Glycylleucine + H2O <=> Glycine + L-leucine | cytosol | 3.4.11.2 | SAG0330_RS120370 or QOR44_RS04050 [WP_000631567.1] | -
Hydrolysis of Glycylphenylalanine | Glycylphenylalanine + H2O <=> Glycine + L-phenylalanine | cytosol | 3.4.11.2 | QOR44_RS04050 [WP_000631567.1] or SAG0330_RS120370 | -
Hydrolysis of Prolylglycine | Glycylproline + H2O <=> Glycine + L-proline | cytosol | 3.4.13.18 | SAG0330_RS120370 or QOR44_RS04050 [WP_000631567.1] | -
Hydrolysis of Glycyl-L-tyrosine | Glycyl-L-tyrosine + H2O <=> Glycine + L-tyrosine | cytosol | 3.4.11.23 | SAG0330_RS120370 or QOR44_RS04050 [WP_000631567.1] | -
Gly-Cys aminopeptidase | Gly-Cys + H2O => L-cysteine + Glycine | cytosol | - | QOR44_RS04050 [WP_000631567.1] or SAG0330_RS120370 | -

Subsystem: Peptide metabolism